Lactobacillus sp. UMNPBX10 (Tjmoutinho/Lactobacillus): Anthocyanin biosynthesis
Organism: Lactobacillus sp. UMNPBX10
6 reactions and 1 gene.
The model file names no subsystems; reactions are grouped by the subsystem or pathway that their identifiers have in BiGG, VMH, KEGG or MetaCyc, so a group may be only a fragment of its pathway.

reaction | equation | compartment | EC | gene rule | PMID
hydroxycinnamoyl-CoA:anthocyanidin 3,5-diglucoside 5-O-glucoside-6'''-O-hydroxycinnamoyltransferase | 4-Coumaroyl-CoA + Pelargonin <-> CoA + Pelargonidin 3-O-beta-D-glucoside 5-O-(6-coumaroyl-beta-D-glucoside) | cytosol | 2.3.1.153 | 2042037_._3_._peg_._292 | -
hydroxycinnamoyl-CoA:anthocyanidin 3,5-diglucoside 5-O-glucoside-6'''-O-hydroxycinnamoyltransferase | Caffeoyl-CoA + Cyanin <-> CoA + Cyanidin 3-glucoside 5-caffeoylglucoside | cytosol | 2.3.1.153 | 2042037_._3_._peg_._292 | -
hydroxycinnamoyl-CoA:anthocyanidin 3,5-diglucoside 5-O-glucoside-6'''-O-hydroxycinnamoyltransferase | Caffeoyl-CoA + Delphin <-> CoA + Delphinidin 3-glucoside 5-caffoyl-glucoside | cytosol | 2.3.1.153 | 2042037_._3_._peg_._292 | -
hydroxycinnamoyl-CoA:anthocyanidin 3,5-diglucoside 5-O-glucoside-6'''-O-hydroxycinnamoyltransferase | 4-Coumaroyl-CoA + Delphin <-> CoA + Delphinidin 3-O-beta-D-glucoside 5-O-(6-coumaroyl-beta-D-glucoside) | cytosol | 2.3.1.153 | 2042037_._3_._peg_._292 | -
hydroxycinnamoyl-CoA:anthocyanidin 3,5-diglucoside 5-O-glucoside-6'''-O-hydroxycinnamoyltransferase | Caffeoyl-CoA + Pelargonin <-> CoA + Pelargonidin 3-glucoside 5-caffeoylglucoside | cytosol | 2.3.1.153 | 2042037_._3_._peg_._292 | -
hydroxycinnamoyl-CoA:anthocyanidin 3,5-diglucoside 5-O-glucoside-6'''-O-hydroxycinnamoyltransferase | 4-Coumaroyl-CoA + Cyanin <-> CoA + Cyanidin 3-O-beta-D-glucoside 5-O-(6-coumaroyl-beta-D-glucoside) | cytosol | 2.3.1.153 | 2042037_._3_._peg_._292 | -